One subsystem of AGORA2 Enterococcus faecalis SF24397, a genome-scale metabolic model of Enterococcus faecalis SF24397, version 2.01: 12 reactions and 12 genes.

reaction | equation | compartment | EC | gene rule | PMID
5aizc decarboxylase | 5-amino-1-(5-phospho-D-ribosyl)imidazole-4-carboxylate + proton -> 5-amino-1-(5-phospho-D-ribosyl)imidazole + Carbon dioxide | cytosol | 4.1.1.21 | (UCA_RS10795 and (UCA_RS10790 or UCA_RS12725)) or (UCA_RS12725 or UCA_RS10790) or UCA_RS10795 | -
Adenosine Deaminase | Adenosine + Water + proton -> Inosine + Ammonium | cytosol | 3.5.4.4 | UCA_RS18770 | -
Purine-Nucleoside Phosphorylase (Inosine) | Inosine + hydrogenphosphate <-> Hypoxanthine + alpha-D-Ribose 1-phosphate | cytosol | 2.4.2.1, 2.4.2.15 | UCA_RS18830 or UCA_RS18825 | -
Purine-Nucleoside Phosphorylase (Deoxyinosine) | Deoxyinosine + hydrogenphosphate <-> 2-Deoxy-D-ribose 1-phosphate + Hypoxanthine | cytosol | 2.4.2.1, 2.4.2.4 | UCA_RS18825 or UCA_RS18830 | -
Purine-Nucleoside Phosphorylase (Deoxyadenosine) | 2-deoxyadenosine + hydrogenphosphate <-> 2-Deoxy-D-ribose 1-phosphate + Adenine | cytosol | 2.4.2.1 | UCA_RS18825 or UCA_RS18830 | -
Purine-Nucleoside Phosphorylase (Deoxyguanosine) | Deoxyguanosine + hydrogenphosphate <-> 2-Deoxy-D-ribose 1-phosphate + Guanine | cytosol | 2.4.2.1, 2.4.2.4 | UCA_RS18830 or UCA_RS18825 | -
Purine-Nucleoside Phosphorylase (Guanosine) | Guanosine + hydrogenphosphate <-> Guanine + alpha-D-Ribose 1-phosphate | cytosol | 2.4.2.1, 2.4.2.15 | UCA_RS18825 or UCA_RS18830 | -
adenosine hydrolase | Adenosine + Water -> Adenine + D-ribose | cytosol | 3.2.2.8 | UCA_RS11425 | -
allantoinase | Allantoin + Water -> allantoate + proton | cytosol | 3.5.2.5 | UCA_RS16135 | -
5-Nucleotidase (IMP) | Water + IMP -> Inosine + hydrogenphosphate | cytosol | 3.1.3.5, 3.1.3.99 | UCA_RS18200 | -
xanthine phosphoribosyltransferase | 5-Phospho-alpha-D-ribose 1-diphosphate + Xanthine -> Diphosphate + Xanthosine 5-phosphate | cytosol | 2.4.2.22, 2.4.2.8 | UCA_RS19185 or UCA_RS12740 | -
Xanthine:NAD+ Oxidoreductase | Water + Nicotinamide adenine dinucleotide + Xanthine -> proton + Nicotinamide adenine dinucleotide - reduced + Urate | cytosol | 1.17.1.4 | UCA_RS13560 and unknown gene and UCA_RS13560 | -

Subsystem: Purine catabolism